Lactobacillus rhamnosus strain Lrh38 (Tjmoutinho/Lactobacillus): Starch and sucrose metabolism
Organism: Lacticaseibacillus rhamnosus
12 reactions and 13 genes.
The model file names no subsystems; reactions are grouped by the subsystem or pathway that their identifiers have in BiGG, VMH, KEGG or MetaCyc, so a group may be only a fragment of its pathway.

reaction | equation | compartment | EC | gene rule | PMID
rxn00695_c: ATP:alpha-D-glucose-1-phosphate adenylyltransferase | ATP + Glucose-1-phosphate ⇌ PPi + ADPglucose | cytosol | 2.7.7.27 | 47715_._279_._peg_._23 and 47715_._279_._peg_._24 | -
rxn01966_c: alpha,alpha-Trehalose:orthophosphate beta-D-glucosyltransferase | Phosphate + TRHL ⇌ D-Glucose + beta-D-Glucose 1-phosphate | cytosol | 2.4.1.64 | 47715_._279_._peg_._1578 | -
rxn01132_c: Maltose:phosphate 1-beta-D-glucosyltransferase | Phosphate + Maltose ⇌ D-Glucose + beta-D-Glucose 1-phosphate | cytosol | 2.4.1.8 | 47715_._279_._peg_._1578 | -
rxn00606_c: alpha,alpha-Trehalose-6-phosphate phosphoglucohydrolase | H2O + Trehalose 6-phosphate ⇌ D-Glucose + D-glucose-6-phosphate | cytosol | 3.2.1.122, 3.2.1.93 | 47715_._279_._peg_._1859 | -
rxn05746_c: Maltodextrin glucosidase (maltotriose) | H2O + Amylotriose ⇌ D-Glucose + Maltose | cytosol | 2.4.1.8, 3.2.1.20 | 47715_._279_._peg_._632 | -
rxn00007_c: alpha,alpha-Trehalose glucohydrolase | H2O + TRHL ⇌ 2 D-Glucose | cytosol | 3.2.1.28 | 47715_._279_._peg_._426 | -
rxn00022_c: maltose glucohydrolase | H2O + Maltose → 2 D-Glucose | cytosol | 3.2.1.20 | 47715_._279_._peg_._632 or (47715_._279_._peg_._2007 or 47715_._279_._peg_._382 or 47715_._279_._peg_._650) | -
rxn01967_c: beta-D-Glucose 1-phosphate 1,6-phosphomutase | beta-D-Glucose 1-phosphate ⇌ beta-D-Glucose 6-phosphate | cytosol | 5.4.2.6 | 47715_._279_._peg_._1577 or 47715_._279_._peg_._1577 | -
rxn00020_c: cellobiose glucohydrolase | H2O + CELB → 2 beta-D-Glucose | cytosol | 3.2.1.21 | 47715_._279_._peg_._1773 | -
rxn01215_c: 3-phospho-D-glyceroyl-phosphate:alpha-D-glucose-1-phosphate 6-phosphotransferase | H+ + Glucose-1-phosphate + 1,3-Bisphospho-D-glycerate ⇌ 3-Phosphoglycerate + alpha-D-glucose-1,6-biphosphate | cytosol | 2.7.1.106 | 47715_._279_._peg_._2639 | -
rxn00607_c: Maltose-6'-phosphate 6-phosphoglucohydrolase | H2O + maltose-6-phosphate → D-Glucose + D-glucose-6-phosphate | cytosol | 3.2.1.122 | 47715_._279_._peg_._2743 | -
rxn00222_c: cellobiose glucohydrolase | H2O + CELB → 2 D-Glucose | cytosol | 3.2.1.21, 3.2.1.74 | 47715_._279_._peg_._1773 | -